Carbon fixation in photosynthetic organisms - Lacticaseibacillus paracasei LOCK919
KEGG pathway lcl00710
Organism: Lacticaseibacillus paracasei LOCK919 (Prokaryotes > Bacteria > Bacilli > Lacticaseibacillus)
The steps and any description are KEGG's general ones. This genome's genes are matched to them by orthology.
Class: Metabolism > Energy metabolism

Reductive pentose phosphate cycle (Calvin cycle) (module M00165, partly present):
Step 1: CO2 + D-Ribulose 1,5-bisphosphate => 3-Phospho-D-glycerate. Reaction R00024. No gene is listed for this step.
Step 2: 3-Phospho-D-glycerate => 3-Phospho-D-glyceroyl phosphate. ATP + 3-Phospho-D-glycerate <=> ADP + 3-Phospho-D-glyceroyl phosphate (R01512, EC 2.7.2.3). Catalysed by phosphoglycerate kinase: LOCK919_1114.
Step 3: 3-Phospho-D-glyceroyl phosphate => D-Glyceraldehyde 3-phosphate. D-Glyceraldehyde 3-phosphate + Orthophosphate + NAD+ <=> 3-Phospho-D-glyceroyl phosphate + NADH + H+ (R01061, EC 1.2.1.12). Catalysed by glyceraldehyde 3-phosphate dehydrogenase (phosphorylating): LOCK919_1113.
Step 4: D-Glyceraldehyde 3-phosphate <=> Glycerone phosphate (R01015, EC 5.3.1.1). Catalysed by triosephosphate isomerase (TIM): LOCK919_1115, LOCK919_2948.
Step 5: D-Glyceraldehyde 3-phosphate + Glycerone phosphate => D-Fructose 1,6-bisphosphate. D-Fructose 1,6-bisphosphate <=> Glycerone phosphate + D-Glyceraldehyde 3-phosphate (R01068, EC 4.1.2.13). Catalysed by fructose-bisphosphate aldolase, class II: LOCK919_0526, LOCK919_0370, LOCK919_0183, LOCK919_0410, LOCK919_0411.
Step 6: D-Fructose 1,6-bisphosphate => D-Fructose 6-phosphate. D-Fructose 1,6-bisphosphate + H2O <=> D-Fructose 6-phosphate + Orthophosphate (R00762, EC 3.1.3.11). Catalysed by fructose-1,6-bisphosphatase III: LOCK919_2211.
Step 7: D-Fructose 6-phosphate + D-Glyceraldehyde 3-phosphate => D-Erythrose 4-phosphate + D-Xylulose 5-phosphate. Reaction R01067. No gene is listed for this step.
Step 8: D-Erythrose 4-phosphate + Glycerone phosphate => Sedoheptulose 1,7-bisphosphate. Sedoheptulose 1,7-bisphosphate <=> Glycerone phosphate + D-Erythrose 4-phosphate (R01829, EC 4.1.2.13). Catalysed by fructose-bisphosphate aldolase, class II: LOCK919_0526, LOCK919_0370, LOCK919_0183, LOCK919_0410, LOCK919_0411.
Step 9: From the product of step 7: D-Erythrose 4-phosphate + D-Fructose 6-phosphate => Sedoheptulose 7-phosphate + D-Glyceraldehyde 3-phosphate. Sedoheptulose 7-phosphate + D-Glyceraldehyde 3-phosphate <=> D-Erythrose 4-phosphate + D-Fructose 6-phosphate (R08575, EC 2.2.1.2). Catalysed by transaldolase: LOCK919_0430.
Step 10: From the product of step 8: Sedoheptulose 1,7-bisphosphate => Sedoheptulose 7-phosphate. Reaction R01845. No gene is listed for this step.
Step 11: Sedoheptulose 7-phosphate + D-Glyceraldehyde 3-phosphate => D-Ribose 5-phosphate + D-Xylulose 5-phosphate. Reaction R01641. No gene is listed for this step.
Step 12: D-Ribose 5-phosphate <=> D-Ribulose 5-phosphate (R01056, EC 5.3.1.6). Catalysed by ribose 5-phosphate isomerase A: LOCK919_2926, LOCK919_2551.
Step 13: From the product of step 11: D-Xylulose 5-phosphate => D-Ribulose 5-phosphate. D-Ribulose 5-phosphate <=> D-Xylulose 5-phosphate (R01529, EC 5.1.3.1). Catalysed by ribulose-phosphate 3-epimerase: LOCK919_1791.
Step 14: D-Ribulose 5-phosphate => D-Ribulose 1,5-bisphosphate. Reaction R01523. No gene is listed for this step.

Further reactions:
- Pyruvate => Phosphoenolpyruvate. ATP + Pyruvate + Orthophosphate <=> AMP + Phosphoenolpyruvate + Diphosphate (R00206, EC 2.7.9.1). Catalysed by pyruvate, orthophosphate dikinase: LOCK919_2571.
- Oxaloacetate => Phosphoenolpyruvate. ATP + Oxaloacetate <=> ADP + Phosphoenolpyruvate + CO2 (R00341, EC 4.1.1.49). Catalysed by phosphoenolpyruvate carboxykinase (ATP): LOCK919_1994.
